Gut microbiome atlas model msp_1788, a genome-scale metabolic model of Lachnoanaerobaculum saburreum 2 (metagenomic species pangenome msp_1788): subsystems with one or two reactions
The model file names no subsystems; reactions are grouped by the subsystem or pathway that their identifiers have in BiGG, VMH, KEGG or MetaCyc, so a group may be only a fragment of its pathway.

(aminomethyl)phosphonate degradation
1. Pyrophosphate phosphohydrolase (rxn00001), EC 3.6.1.1
   H2O + PPi → 2 Phosphate + 2 H+  (cytosol)

D-Alanine metabolism
1. L-Alanine racemase (rxn00283), EC 5.1.1.1
   L-Alanine ⇌ D-Alanine  (cytosol)
2. D-AlanineD-Alanine ligase (ADP-forming) (rxn00851), EC 6.3.2.4
   ATP + 2 D-Alanine → ADP + Phosphate + H+ + Ala-Ala  (cytosol)

Phosphonate and phosphinate metabolism
1. Phosphoenolpyruvate 2,3-phosphonomutase (rxn00462), EC 5.4.2.9
   Phosphoenolpyruvate → H+ + 3-Phosphonopyruvate  (cytosol)
2. (2-Aminoethyl)phosphonate:pyruvate aminotransferase (rxn02900), EC 2.6.1.37
   Pyruvate + Ciliatine ⇌ L-Alanine + Phosphonoacetaldehyde  (cytosol)

L-proline biosynthesis II (from arginine)
1. L-Citrulline N5-carbamoyldihydrolase (rxn00465), EC 3.5.1.20
   H2O + 2 H+ + Citrulline → CO2 + NH3 + Ornithine  (cytosol)

beta-Alanine metabolism
1. beta-Aminopropion aldehyde:NAD+ oxidoreductase (rxn00653), EC 1.2.1.3
   H2O + NAD + 3-Aminopropanal → NADH + 2 H+ + beta-Alanine  (cytosol)

Folate biosynthesis
1. Tetrahydrofolate:L-glutamate gamma-ligase (ADP-forming) (rxn00689), EC 6.3.2.17
   ATP + L-Glutamate + Tetrahydrofolate → ADP + Phosphate + H+ + THF-L-glutamate  (cytosol)
2. 7,8-dihydropteroate:L-glutamate ligase (ADP-forming) (rxn01603), EC 6.3.2.12, 6.3.2.17
   ATP + L-Glutamate + Dihydropteroate → ADP + Phosphate + H+ + Dihydrofolate  (cytosol)

Carbon fixation in photosynthetic organisms
1. D-Fructose 6-phosphate:D-glyceraldehyde-3-phosphate glycolaldehyde (rxn00785), EC 2.2.1.1
   D-fructose-6-phosphate + Glyceraldehyde3-phosphate ⇌ D-Xylulose5-phosphate + D-Erythrose4-phosphate  (cytosol)
2. Sedoheptulose 1,7-bisphosphate D-glyceraldehyde-3-phosphate-lyase (rxn01334), EC 4.1.2.13
   Sedoheptulose 1,7-bisphosphate ⇌ Glycerone-phosphate + D-Erythrose4-phosphate  (cytosol)

Biotin metabolism
1. Biotin:CoA ligase (AMP-forming) (rxn00792), EC 6.2.1.11, 6.3.4.9, 6.3.4.10, 6.3.4.11, 6.3.4.15
   PPi + Biotinyl-5-AMP → ATP + H+ + BIOT  (cytosol)
2. Biotinyl-5'-AMP:apo-[carboxylase] ligase (AMP-forming) (rxn06864), EC 6.3.4.9, 6.3.4.10, 6.3.4.11, 6.3.4.15
   Biotinyl-5-AMP + Apo-[carboxylase] → AMP + Holo-[carboxylase]  (cytosol)

Fatty acid elongation
1. Acetyl-CoA:acetyl-CoA C-acetyltransferase (rxn00874), EC 2.3.1.9, 2.3.1.16
   CoA + 3-Oxohexanoyl-CoA → Acetyl-CoA + Butyryl-CoA  (cytosol)

Inositol phosphate metabolism
1. myo-Inositol 1-phosphate phosphahydrolase (rxn00881), EC 3.1.3.25
   H2O + Inositol 1-phosphate → Phosphate + H+ + L-Inositol  (cytosol)
2. myo-Inositol 4-phosphate phosphahydrolase (rxn00882), EC 3.1.3.25
   H2O + Inositol 4-phosphate → Phosphate + H+ + L-Inositol  (cytosol)

Synthesis and degradation of ketone bodies
1. (S)-3-Hydroxy-3-methylglutaryl-CoA acetoacetate-lyase (rxn00991), EC 4.1.3.4
   HMG-CoA ⇌ Acetyl-CoA + Acetoacetate  (cytosol)

succinoglycan biosynthesis
1. UDP galactose:undecaprenyl-phosphate galactose phosphotransferase (rxn01119), EC 2.7.8.6
   UDP-galactose + Undecaprenylphosphate ⇌ UMP + alpha-D-Galactosyl-diphosphoundecaprenol  (cytosol)

L-idonate degradation
1. D-Gluconate:NAD+ 5-oxidoreductase (rxn01276), EC 1.1.1.69
   NADH + H+ + 5-Dehydrogluconate → NAD + GLCN  (cytosol)
2. D-Gluconate:NADP+ 5-oxidoreductase (rxn01278), EC 1.1.1.69
   NADPH + H+ + 5-Dehydrogluconate → NADP + GLCN  (cytosol)

sedoheptulose bisphosphate bypass
1. ATP:Sedoheptulose 7-phosphate 1-phosphotransferase (rxn01343), EC 2.7.1.11
   ATP + Sedoheptulose7-phosphate → ADP + Sedoheptulose 1,7-bisphosphate  (cytosol)

L-lysine biosynthesis I
1. L-Aspartate-4-semialdehyde hydro-lyase (adding pyruvate and (rxn01644), EC 4.2.1.52
   Pyruvate + L-Aspartate4-semialdehyde → 2 H2O + H+ + Dihydrodipicolinate  (cytosol)

Cyanoamino acid metabolism
1. amygdalin beta-glucosidase (rxn02139), EC 3.2.1.117
   H2O + (R)-Amygdalin → D-Glucose + (R)-Prunasin  (cytosol)
2. (R)-Prunasin beta-D-glucohydrolase (rxn01860), EC 3.2.1.118
   H2O + (R)-Prunasin → D-Glucose + Mandelonitrile  (cytosol)

Polyketide sugar unit biosynthesis
1. dTDP-4-amino-4,6-dideoxy-D-glucose:2-oxoglutarate aminotransferase (rxn01999), EC 2.6.1.33
   2-Oxoglutarate + dTDP-4-amino-4,6-dideoxy-D-glucose → L-Glutamate + dTDP-4-oxo-6-deoxy-D-glucose  (cytosol)

Ascorbate and aldarate metabolism
1. D-Glucuronolactone:NAD+ oxidoreductase (rxn02122), EC 1.2.1.3
   2 H2O + NAD + Glucurone → NADH + 3 H+ + D-Glucarate  (cytosol)
2. rxn07489, EC 3.1.3.-
   H2O + L-Galactose 1-phosphate → Phosphate + H+ + L-Galactose  (cytosol)

methylglyoxal degradation VI
1. (R)-Propane-1,2-diol:NAD+ oxidoreductase (rxn02209), EC 1.1.1.77
   NADH + H+ + D-Lactaldehyde → NAD + (R)-1,2-Propanediol  (cytosol)

superpathway of seleno-compound metabolism
1. O3-Acetyl-L-serine acetate-lyase (adding hydrogen sulfide) (rxn02571), EC 2.5.1.47
   O-Acetyl-L-serine + Selenide ⇌ Acetate + H+ + Selenocysteine  (cytosol)

D-Arginine and D-ornithine metabolism
1. D-threo-2,4-diaminopentanoate:NADP+ oxidoreductase(phosphorylating) (rxn02931), EC 1.2.1.12, 1.4.1.12
   H2O + NADP + 2,4-Diaminopentanoate ⇌ NADPH + NH3 + H+ + 2-Amino-4-oxopentanoate  (cytosol)

enterobacterial common antigen biosynthesis
1. dTDP-4-amino-4,6-dideoxy-D-galactose:2-oxoglutarate aminotransferase (rxn03066), EC 2.6.1.59, 2.6.1.33
   2-Oxoglutarate + dTDP-4-amino-4,6-dideoxy-D-galactose → L-Glutamate + dTDP-4-oxo-6-deoxy-D-glucose  (cytosol)

lactose degradation II
1. 3-Ketolactose galactohydrolase (rxn03273), EC 3.2.1.23
   H2O + 3-Ketolactose → beta-D-Glucose + 3-Keto-beta-D-galactose  (cytosol)

Phenylpropanoid biosynthesis
1. beta-D-Glucosyl-2-coumarinate glucohydrolase (rxn03402), EC 3.2.1.21
   H2O + beta-D-Glucosyl-2-coumarinate → D-Glucose + 2-Coumarinate  (cytosol)
2. S-adenosyl-L-methionine:caffeoyl-CoA 3-O-methyltransferase (rxn04432), EC 2.1.1.104
   S-Adenosyl-L-methionine + 5-Hydroxyferuloyl-CoA ⇌ S-Adenosyl-homocysteine + H+ + Sinapoyl-CoA  (cytosol)

Caprolactam degradation
1. 6-Hydroxyhexanoate:NADP+ oxidoreductase (rxn03546), EC 1.1.1.2
   NADPH + H+ + 6-Oxohexanoate → NADP + 6-Hydroxyhexanoate  (cytosol)

acetyl-CoA fermentation to butanoate II
1. (S)-3-Hydroxybutanoyl-CoA:NADP+ oxidoreductase (rxn03861), EC 1.1.1.157
   NADPH + H+ + Acetoacetyl-CoA → NADP + 3-Hydroxybutanoyl-CoA  (cytosol)

Lipopolysaccharide biosynthesis
1. sedoheptulose 7-phosphate isomerase (rxn03917), EC 5.-.-.-
   Sedoheptulose7-phosphate ⇌ D-Glycero-D-manno-heptose7-phosphate  (cytosol)
2. D-glycero-D-manno-heptose 1,7-bisphosphate phosphatase (rxn03919), EC 3.1.-.-
   H2O + D-Glycero-D-manno-heptose1-7-bisphosphate → Phosphate + H+ + D-Glycero-D-manno-heptose1-phosphate  (cytosol)

Limonene and pinene degradation
1. Aldehyde:NAD+ oxidoreductase (rxn04234), EC 1.2.1.3
   H2O + NAD + Perillaldehyde → NADH + 2 H+ + Perillic acid  (cytosol)

Biosynthesis of ansamycins
1. sedoheptulose-7-phosphate:D-glyceraldehyde-3-phosphate (rxn04443), EC 2.2.1.1
   ribose-5-phosphate + Aminofructose 6-phosphate → Sedoheptulose7-phosphate + Iminoerythrose 4-phosphate  (cytosol)

Biosynthesis of vancomycin group antibiotics
1. rxn04476
   S-Adenosyl-L-methionine + dTDP-3-amino-2,3,6-trideoxy-D-threo-hexopyranos-4-ulose → S-Adenosyl-homocysteine + H+ + dTDP-3-amino-2,3,6-trideoxy-C-methyl-D-erythro-hexopyranos-4-ulose  (cytosol)

Bisphenol degradation
1. aryl-ester hydrolase (rxn04702), EC 3.1.1.2
   Acetate + Quinol → H2O + 4-Hydroxyphenylacetate  (cytosol)

Naphthalene degradation
1. alcohol:NAD+ oxidoreductase (rxn04726), EC 1.1.1.1
   NADH + H+ + 1-Naphthaldehyde → NAD + 1-Naphthalenemethanol  (cytosol)
2. alcohol:NAD+ oxidoreductase (rxn04736), EC 1.1.1.1
   NADH + H+ + 2-Naphthaldehyde → NAD + (2-Naphthyl)methanol  (cytosol)

Arachidonic acid metabolism
1. Glutathione: 5-HPETE oxidoreductase (rxn04840), EC 1.11.1.9
   2 GSH + 5(S)-HPETE → H2O + Oxidized glutathione + 5-HETE  (cytosol)
2. Glutathione: 15-HPETE oxidoreductase (rxn04841), EC 1.11.1.9
   2 GSH + 15(S)-HPETE → H2O + Oxidized glutathione + 15(S)-HETE  (cytosol)

adenosylcobalamin biosynthesis II (aerobic)
1. S-adenosyl-L-methionine:precorrin-1 C-methyltransferase (rxn05006), EC 2.1.1.107
   S-Adenosyl-homocysteine + H+ + Precorrin 2 → S-Adenosyl-L-methionine + Precorrin 1  (cytosol)
2. S-adenosyl-L-methionine:uroporphyrinogen-III C-methyltransferase (rxn05005), EC 2.1.1.107
   S-Adenosyl-homocysteine + H+ + Precorrin 1 → S-Adenosyl-L-methionine + UroporphyrinogenIII  (cytosol)

N-Glycan biosynthesis
1. GDPmannose:dolichyl-phosphate O-beta-D-mannosyltransferase (rxn05918), EC 2.4.1.83
   GDP-mannose + Dolichyl phosphate ⇌ GDP + Dolichyl phosphate D-mannose  (cytosol)

S-adenosyl-L-methionine cycle I
1. S-(5-deoxy-D-ribos-5-yl)-L-homocysteine homocysteine-lyase (rxn05958), EC 4.4.1.21
   S-Ribosylhomocysteine → Homocysteine + 4-5-dihydroxy-2-3-pentanedione  (cytosol)

Glycosphingolipid biosynthesis - ganglio series
1. N-Acetyl-D-galactosaminyl-(N-acetylneuraminyl)-D-galactosyl-D- (rxn06737), EC 3.2.1.52
   H2O + GM2 → N-Acetyl-D-chondrosamine + GM3  (cytosol)

Ether lipid metabolism
1. Plasmenylethanolamine 2-acylhydrolase (rxn07256), EC 3.1.1.4
   H2O + Plasmenylethanolamine → Carboxylic acid + H+ + 1-Alkenylglycerophosphoethanolamine  (cytosol)
2. Plasmanylcholine 2-acylhydrolase (rxn07264), EC 3.1.1.4
   H2O + 1-Radyl-2-acyl-sn-glycero-3-phosphocholine → Carboxylic acid + H+ + 1-Alkyl-sn-glycero-3-phosphocholine  (cytosol)

UREA CYCLE
1. rxn07456, EC 6.3.5.5
   2 ATP + NH3 + H2CO3 → 2 ADP + Phosphate + H+ + Carbamoylphosphate  (cytosol)

Biosynthesis of unsaturated fatty acids
1. rxn07573, EC 1.1.1.-
   NADPH + H+ + 3-Oxostearoyl-CoA → NADP + 3-Hydroxystearoyl-CoA  (cytosol)

Aminobenzoate degradation
1. 3-hydroxy-5-oxohexanoyl-CoA:acetate CoA-transferase (rxn07623), EC 2.8.3.8
   Acetyl-CoA + 3-Hydroxy-5-oxohexanoate ⇌ Acetate + 3-Hydroxy-5-oxohexanoyl-CoA  (cytosol)

superpathway of fatty acid biosynthesis II (plant)
1. enoyl-[acyl-carrier-protein] reductase (NADH) (n-C16:0) (rxn08392), EC 1.3.1.9
   NADH + H+ + (2E)-Hexadecenoyl-[acp] → NAD + Palmitoyl-ACP  (cytosol)

palmitate biosynthesis I (animals and fungi)
1. enoyl-[acyl-carrier-protein] reductase (NADPH) (n-C16:0) (rxn08393), EC 1.3.1.10
   NADPH + H+ + (2E)-Hexadecenoyl-[acp] → NADP + Palmitoyl-ACP  (cytosol)

superpathway of branched chain amino acid biosynthesis
1. ketol-acid reductoisomerase (2-Acetolactate) (rxn08764), EC 1.1.1.86
   NADPH + H+ + 2-Aceto-2-hydroxybutanoate → NADP + 2,3-Dihydroxy-3-methylvalerate  (cytosol)

superpathway of phospholipid biosynthesis I (bacteria)
1. stearoyl-glycerol-3-phosphate O-acyltransferase (rxn10204), EC 2.3.1.15
   Glycerol-3-phosphate + strcoa → CoA + 1-octadecanoyl-sn-glycerol 3-phosphate  (cytosol)

Retinol metabolism
1. phosphatidylcholine:retinol O-acyltransferase (rxn11897), EC 2.3.1.135
   Retinol + Lecithin ⇌ 3-Lysolecithin + Retinyl ester  (cytosol)
2. phosphatidylcholine:retinol O-acyltransferase (rxn11899), EC 2.3.1.135
   11-cis-Retinol + Palmitoylphosphatidylcholine ⇌ 11-cis-Retinyl palmitate + 3-Lysolecithin  (cytosol)

Primary bile acid biosynthesis
1. 3alpha,7alpha-dihydroxy-5beta-cholestanate,NADPH:oxygenoxidoreductase (26-hydroxylating) (rxn13953), EC 1.14.13.15
   NADPH + O2 + H+ + 3alpha,7alpha-Dihydroxy-5beta-cholestan-26-al ⇌ H2O + NADP + 3alpha,7alpha-Dihydroxy-5beta-cholestanate  (cytosol)

ATP biosynthesis
1. ATP synthase (four protons for one ATP) (periplasm) (rxn08173), EC 3.6.3.14, 7.1.2.2
   ADP [cytosol] + Phosphate [cytosol] + 4 H+ [extracellularC] → H2O [cytosol] + ATP [cytosol] + 3 H+ [cytosol]

L-leucine degradation I
1. 4-Methyl-2-oxopentanoate:NAD+ oxidoreductase (rxn01207_1), EC 1.2.1.25
   ADP + Phosphate + Isovaleryl-CoA → ATP + CoA + Isovaleric acid  (cytosol)